One subsystem of SRR9220699.asm1 (Gibbons-Lab/2021_microbiome_course_data), a genome-scale metabolic model of an organism or community that the file does not name: 4 reactions and 1 gene.
The model file names no subsystems; reactions are grouped by the subsystem or pathway that their identifiers have in BiGG, VMH, KEGG or MetaCyc, so a group may be only a fragment of its pathway.

1. DACL
   4-aminobenzoate-glutamate + H2O + H+ ⇌ 4-Aminobenzoate + D-Glutamate  (cytosol)

2. Dihydrofolate:NAD+ oxidoreductase, EC 1.5.1.3
   Folate + H+ + NADH → 7,8-Dihydrofolate + NAD+  (cytosol)
   Genes: k141_51_47

3. 5,6,7,8-Tetrahydrofolate:NAD+ oxidoreductase, EC 1.5.1.3
   Folate + 2 H+ + 2 NADH → 2 NAD+ + 5,6,7,8-Tetrahydrofolate  (cytosol)
   Genes: k141_51_47

4. 5,6,7,8-Tetrahydrofolate:NADP+ oxidoreductase, EC 1.5.1.3
   Folate + 2 H+ + 2 NADPH → 2 NADP+ + 5,6,7,8-Tetrahydrofolate  (cytosol)
   Genes: k141_51_47

Subsystem: Folate biosynthesis